De Novo Triacylglycerol Biosynthesis TG(20:0/22:0/8:0) (SMP0158334)

Organism: Bos taurus
Category: Metabolite Pathway / Metabolic
Propagated by homology from SMP0026358

Description
A triglyceride (TG, triacylglycerol, TAG, or triacylglyceride) is an ester derived from glycerol and three fatty acids. Triglycerides are the main constituents of body fat in humans and other animals, as well as vegetable fat. They are also present in the blood to enable the bidirectional transference of adipose fat and blood glucose from the liver, and are a major component of human skin oils. (Wikipedia) De novo biosynthesis of triglycerides is also known as the phosphatidic acid pathway, and it is mainly associated with the liver and adipose tissue. All membrane-localized enzymes are coloured dark green in the image. First, dihydroxyacetone phosphate (or glycerone phosphate) from glycolysis is used by the cytosolic enzyme glycerol-3-phosphate dehydrogenase [NAD(+)] to synthesize sn-glycerol 3-phosphate. Second, the mitochondrial outer membrane enzyme glycerol-3-phosphate acyltransferase esterifies an acyl-group to the sn-1 position of sn-glycerol 3-phosphate to form 1-acyl-sn-glycerol 3-phosphate (lysophosphatidic acid or LPA). The next three steps are localized to the endoplasmic reticulum membrane. The enzyme 1-acyl-sn-glycerol-3-phosphate acyltransferase converts LPA into phosphatidic acid (1,2-diacyl-sn-glycerol 3-phosphate) by esterifying an acyl-group to the sn-2 position of the glycerol backbone. Next, magnesium-dependent phosphatidate phosphatase catalyzes the conversion of phosphatidic acid into diacylglycerol. Last, the enzyme diacylglycerol O-acyltransferase synthesizes triacylglycerol from diacylglycerol and a fatty acyl-CoA.

Proteins
Glycerol-3-phosphate dehydrogenase [NAD(+)], cytoplasmic (GPD1, Q5EA88)

Metabolites
Coenzyme A; DG(20:0/22:0/0:0); Dihydroxyacetone phosphate; Docosanoyl-CoA; Eicosanoyl-CoA; Glycerol 3-phosphate; Hydrogen Ion; LysoPA(20:0/0:0); NAD; NADH; Octanoyl-CoA; PA(20:0/22:0); Phosphate; TG(20:0/22:0/8:0); Water

Reactions among these elements
1. Dihydroxyacetone phosphate + NADH => Glycerol 3-phosphate + NAD; catalyst: Glycerol-3-phosphate dehydrogenase [NAD(+)], cytoplasmic (GPD1)
2. Eicosanoyl-CoA + Glycerol 3-phosphate => Coenzyme A + LysoPA(20:0/0:0); catalyst: Glycerol-3-phosphate acyltransferase (GNPAT)
3. LysoPA(20:0/0:0) + Docosanoyl-CoA => Coenzyme A + PA(20:0/22:0); catalyst: 1-Acyl-sn-glycerol-3-phosphate acyltransferase (AGPAT1)
4. PA(20:0/22:0) + Water => DG(20:0/22:0/0:0) + Phosphate; catalyst: Phosphatidate phosphatase
5. DG(20:0/22:0/0:0) + Octanoyl-CoA => TG(20:0/22:0/8:0) + Coenzyme A; catalyst: Diacylglycerol O-acyltransferase

References
PMID 16305752, PMID 16276094, PMID 11860120, PMID 19393038, PMID 11827942, PMID 12077321